Cholesterol metabolism in Helicobacter pylori Hp H 27
Subsystem of AGORA2 Helicobacter pylori Hp H 27, a genome-scale metabolic model of Helicobacter pylori Hp H 27, version 2.01. It holds 3 reactions and 2 genes.
Reactions are grouped by the subsystem they have in other AGORA2 strains.

1. Dimethylallyltranstransferase, EC 2.5.1.1
   Dimethylallyl diphosphate + Isopentenyl diphosphate -> Geranyl diphosphate + Diphosphate  (cytoplasm)
   Genes: unknown genes and AYS45_RS07450 and unknown gene
   Rhea 22411; KEGG R01658; MetaNetX MNXR97512

2. Geranyltranstransferase, EC 2.5.1.10
   Geranyl diphosphate + Isopentenyl diphosphate -> Farnesyl diphosphate + Diphosphate  (cytoplasm)
   Genes: unknown genes and AYS45_RS07450 and unknown gene) or AYS45_RS07450
   Rhea 19364; KEGG R02003; MetaNetX MNXR99634

3. Farnesyltranstransferase (Trans, Trans, Cis-Geranylgeranyl Diphosphate-Generating), EC 2.5.1.-
   Farnesyl diphosphate + Isopentenyl diphosphate -> Diphosphate + trans,trans,cis-Geranylgeranyl diphosphate  (cytoplasm)
   Genes: AYS45_RS03565
   MetaNetX MNXR99666

Genes: AYS45_RS07450, AYS45_RS03565